metacyc_16_0_correct_with_REVERSE (sthiele/pyasp): pinitol biosynthesis II
Organism: an organism or community that the file does not name
3 reactions.
The model file names no subsystems; reactions are grouped by the subsystem or pathway that their identifiers have in BiGG, VMH, KEGG or MetaCyc, so a group may be only a fragment of its pathway.

reaction | equation | compartment | EC | gene rule | PMID
S-adenosyl-L-methionine:1D-myo-inositol 4-methyltransferase | S-adenosyl-L-methionine: C15H23N6O5S + myo-inositol: C6H12O6 → H+: H + S-adenosyl-L-homocysteine: C14H20N6O5S + sequoyitol: C7H14O6 | CCO-CYTOSOL | - | - | -
D-pinitol:NADP+ oxidoreductase | H+: H + 2D-5-O-methyl-2,3,5/4,6-pentahydroxycyclohexanone: C7H12O6 + NADPH: C21H26N7O17P3 ⇌ D-pinitol: C7H14O6 + NADP+: C21H25N7O17P3 | CCO-CYTOSOL | - | - | -
5-O-Methyl-myo-inositol:NAD+ oxidoreductase | H+: H + 2D-5-O-methyl-2,3,5/4,6-pentahydroxycyclohexanone: C7H12O6 + NADH: C21H27N7O14P2 ⇌ sequoyitol: C7H14O6 + NAD+: C21H26N7O14P2 | CCO-CYTOSOL | - | - | -